One subsystem of 1262998.0 (lanl/friendlyNets), a genome-scale metabolic model of Firmicutes bacterium CAG:102: 8 reactions and 5 genes.
The model file names no subsystems; reactions are grouped by the subsystem or pathway that their identifiers have in BiGG, VMH, KEGG or MetaCyc, so a group may be only a fragment of its pathway.

1. 5,10-methylenetetrahydrofolate:NADP+ oxidoreductase, EC 1.5.1.5
   5-10-Methylenetetrahydrofolate + NADP <=> 5-10-Methenyltetrahydrofolate + NADPH  (cytosol)
   Genes: CCX39749.1

2. 5,10-Methenyltetrahydrofolate 5-hydrolase(decyclizing), EC 3.5.4.9
   H2O + 5-10-Methenyltetrahydrofolate <=> H+ + 10-Formyltetrahydrofolate  (cytosol)
   Genes: CCX39749.1

3. rxn03005, EC 2.1.2.2
   N-Formyl-GAR + 2 H+ + Tetrahydrofolate <=> GAR + H2O + 5-10-Methenyltetrahydrofolate  (cytosol)
   Genes: CCX41058.1

4. 5-Formyltetrahydrofolate cyclo-ligase (ADP-forming), EC 6.3.3.2
   5-Formyltetrahydrofolate + ATP => ADP + Phosphate + 5-10-Methenyltetrahydrofolate  (cytosol)
   Genes: CCX40537.1

5. Formate:tetrahydrofolate ligase (ADP-forming), EC 6.3.4.3
   Tetrahydrofolate + ATP + Formate => ADP + Phosphate + 10-Formyltetrahydrofolate  (cytosol)
   Genes: CCX39750.1

6. 5,6,7,8-Tetrahydrofolate:NADP+ oxidoreductase, EC 1.5.1.3
   NADP + Tetrahydrofolate <=> NADPH + H+ + Dihydrofolate  (cytosol)
   Genes: CCX39812.1

7. Dihydrofolate:NADP+ oxidoreductase, EC 1.5.1.3
   Dihydrofolate + NADP <=> Folate + NADPH + H+  (cytosol)
   Genes: CCX39812.1

8. 5-methyltetrahydrofolate:NADP+ oxidoreductase, EC 1.5.1.20
   NADPH + H+ + 5-10-Methylenetetrahydrofolate => NADP + 5-Methyltetrahydrofolate  (cytosol)

Genes: CCX39749.1, CCX40537.1, CCX39750.1, CCX41058.1, CCX39812.1

Subsystem: One carbon pool by folate